Glycine and Serine Metabolism in Facklamia languida CCUG 37842
Subsystem of EMBL GEMs Facklamia languida CCUG 37842, a genome-scale metabolic model of Facklamia languida CCUG 37842. It holds 4 reactions and 3 genes.
The model file names no subsystems; reactions are grouped by the subsystem or pathway that their identifiers have in BiGG, VMH, KEGG or MetaCyc, so a group may be only a fragment of its pathway.

- Nicotinamide adenine dinucleotide phosphate + D-Serine <-> 2-Aminomalonate semialdehyde + H+ + Nicotinamide adenine dinucleotide phosphate - reduced in the cytosol. D-serine dehydrogenase, no gene assigned.
- Nicotinamide adenine dinucleotide phosphate + L-Serine <-> 2-Aminomalonate semialdehyde + H+ + Nicotinamide adenine dinucleotide phosphate - reduced in the cytosol. L-serine dehydrogenase (EC 1.1.1.276), encoded by WP_006309736.1.
- L-Serine + 5,6,7,8-Tetrahydrofolate <-> Glycine + H2O + 5,10-Methylenetetrahydrofolate in the cytosol. Glycine hydroxymethyltransferase, reversible (EC 2.1.2.1), encoded by WP_006308053.1.
- Acetyl-CoA + Glycine <-> L-2-Amino-3-oxobutanoate + Coenzyme A in the cytosol. Glycine C-acetyltransferase (EC 2.3.1.37), encoded by WP_006309413.1.

Genes: WP_006308053.1, WP_006309413.1, WP_006309736.1